A KEGG organism pathway
Organism: Helicobacter pylori UM066 (Prokaryotes > Bacteria > Campylobacterota > Helicobacter)
Projected from a reference pathway through KEGG orthologs, so not all of it need apply to this organism.

[Reaction sequence 1]
1) Chorismate => 3-[(1-Carboxyvinyl)oxy]benzoate. Chorismate <=> 3-[(1-Carboxyvinyl)oxy]benzoate + H2O (R10666, EC 4.2.1.151). Catalysed by chorismate dehydratase: K751_04560.
2) 3-[(1-Carboxyvinyl)oxy]benzoate => 6-Amino-6-deoxyfutalosine. S-Adenosyl-L-methionine + 3-[(1-Carboxyvinyl)oxy]benzoate + H2O <=> 6-Amino-6-deoxyfutalosine + L-Methionine + HCO3- (R10667, EC 2.5.1.120). Catalysed by aminodeoxyfutalosine synthase: K751_04110.
3) 6-Amino-6-deoxyfutalosine => Dehypoxanthine futalosine. 6-Amino-6-deoxyfutalosine + H2O <=> Dehypoxanthine futalosine + Adenine (R10668, EC 3.2.2.30). Catalysed by adenosylhomocysteine/aminodeoxyfutalosine nucleosidase: K751_07190.
4) Dehypoxanthine futalosine => Cyclic dehypoxanthine futalosine. Dehypoxanthine futalosine + S-Adenosyl-L-methionine <=> Cyclic dehypoxanthine futalosine + 5'-Deoxyadenosine + L-Methionine (R08588, EC 1.21.98.1). Catalysed by cyclic dehypoxanthinyl futalosine synthase: K751_04100.
5) Cyclic dehypoxanthine futalosine => 1,4-Dihydroxy-6-naphthoate. Cyclic dehypoxanthine futalosine <=> 1,4-Dihydroxy-6-naphthoate + Glycerone (R08589, EC 4.1.99.29). Catalysed by 5,8-dihydroxy-2-naphthoate synthase: K751_06870.

[Further reactions]
* 4-Hydroxybenzoate + all-trans-Polyprenyl diphosphate => 4-Hydroxy-3-polyprenylbenzoate. all-trans-Polyprenyl diphosphate + 4-Hydroxybenzoate <=> 4-Hydroxy-3-polyprenylbenzoate + Diphosphate (R05000, EC 2.5.1.39). Catalysed by 4-hydroxybenzoate polyprenyltransferase: K751_07550.
* 2-Methoxy-6-all-trans-polyprenyl-1,4-benzoquinol => 5-Methoxy-2-methyl-3-(all-trans-polyprenyl)benzene-1,4-diol. S-Adenosyl-L-methionine + 2-Methoxy-6-all-trans-polyprenyl-1,4-benzoquinol <=> S-Adenosyl-L-homocysteine + 5-Methoxy-2-methyl-3-(all-trans-polyprenyl)benzene-1,4-diol (R09737, EC 2.1.1.201). Catalysed by demethylmenaquinone methyltransferase / 2-methoxy-6-polyprenyl-1,4-benzoquinol methylase: K751_00355.
* Demethylmenaquinol => Menaquinol. Demethylmenaquinol + S-Adenosyl-L-methionine <=> Menaquinol + S-Adenosyl-L-homocysteine (R09736, EC 2.1.1.163). Catalysed by demethylmenaquinone methyltransferase / 2-methoxy-6-polyprenyl-1,4-benzoquinol methylase: K751_00355.
* 4-Hydroxy-3-polyprenylbenzoate => 2-Polyprenylphenol. 2-Polyprenylphenol + CO2 <=> 4-Hydroxy-3-polyprenylbenzoate (R04985, EC 4.1.1.98). Catalysed by 4-hydroxy-3-polyprenylbenzoate decarboxylase: K751_02370; flavin prenyltransferase: K751_00395.
* 6-Amino-6-deoxyfutalosine => Futalosine. 6-Amino-6-deoxyfutalosine + H2O <=> Futalosine + Ammonia (R10695, EC 3.5.4.40). Catalysed by aminodeoxyfutalosine deaminase: K751_06105.
* 2-Polyprenyl-6-methoxy-1,4-benzoquinone + S-Adenosyl-L-methionine <=> 2-Polyprenyl-3-methyl-6-methoxy-1,4-benzoquinone + S-Adenosyl-L-homocysteine (R08774). Catalysed by demethylmenaquinone methyltransferase / 2-methoxy-6-polyprenyl-1,4-benzoquinol methylase: K751_00355.

Name of this pathway: Ubiquinone and other terpenoid-quinone biosynthesis - Helicobacter pylori UM066
KEGG pathway hpyu00130
Class: Metabolism > Metabolism of cofactors and vitamins

[Modules complete in this genome]
* Menaquinone biosynthesis, modified futalosine pathway (M00931)
